Pathway: Protein export - Streptococcus dysgalactiae subsp. equisimilis AC-2713
KEGG pathway sdc03060
Organism: Streptococcus dysgalactiae subsp. equisimilis AC-2713 (Prokaryotes > Bacteria > Bacilli > Streptococcus)
The steps and any description are KEGG's general ones. This genome's genes are matched to them by orthology.
Class: Genetic Information Processing > Folding, sorting and degradation

The protein export is the active transport of proteins from the cytoplasm to the exterior of the cell, or to the periplasmic compartment in Gram-negative bacteria. The sec dependent pathway is the general protein export system that transports newly synthesized proteins into or across the cell membrane. The translocation channel is formed from a conserved trimeric membrane protein complex, called the Sec61/SecY complex. The twin-arginine translocation (Tat) pathway is another protein transport system that transports folded proteins in bacteria, archaea, and chloroplasts. Many Tat systems comprise three functionally different membrane proteins, TatA, TatB, and TatC, but TatA and TatE seem to have overlapping functions, with TatA having by far the more important role.

## Genes
  secY (SDSE_0093): Preprotein translocase subunit SecY [K03076]
  secE (SDSE_2128): preprotein translocase subunit SecE [K03073]
  secG (SDSE_0566): Probable protein-export membrane protein secG [K03075]
  yajC (SDSE_0248): UPF0092 membrane protein BUsg_126 [K03210]
  oxaA (SDSE_0425): Membrane protein oxaA 2 Flags: Precursor [K03217]
  SDSE_2053: Membrane protein oxaA 1 Flags: Precursor [K03217]
  secA (SDSE_1949): Protein translocase subunit secA [K03070; EC 7.4.2.8]
  ffh (SDSE_0990): Signal recognition particle 54 kDa protein 2 [K03106; EC 3.6.5.4]
  ftsY (SDSE_0610): Signal recognition 54 kDa protein [K03110]
  spi (SDSE_1978): signal peptidase I [K03100; EC 3.4.21.89]
  sipC (SDSE_1129): signal peptidase I [K03100; EC 3.4.21.89]
  lsp (SDSE_0829): lipoprotein signal peptidase [K03101; EC 3.4.23.36]
